Pathway: Fatty acid metabolism - Delphinus delphis (saddleback dolphin) (part 1 of 2)
KEGG pathway ddp01212
Organism: Delphinus delphis (saddleback dolphin) (Eukaryotes > Animals > Mammals > Artiodactyla)
The steps and any description are KEGG's general ones. This genome's genes are matched to them by orthology.
Class: Pathway map

## Fatty acid biosynthesis, elongation (module M00083, complete in this genome)
1) Acetyl-[acyl-carrier protein] + Malonyl-[acyl-carrier protein] => Acetoacetyl-[acp]. Acetyl-[acyl-carrier protein] + Malonyl-[acyl-carrier protein] <=> Acetoacetyl-[acp] + CO2 + Acyl-carrier protein (R04355, EC 2.3.1.179, 2.3.1.85). Catalysed by fatty acid synthase, animal type: FASN (132414524); 3-oxoacyl-[acyl-carrier-protein] synthase II: OXSM (132425136).
2) Acetoacetyl-[acp] => (3R)-3-Hydroxybutanoyl-[acyl-carrier protein]. (3R)-3-Hydroxybutanoyl-[acyl-carrier protein] + NADP+ <=> Acetoacetyl-[acp] + NADPH + H+ (R04533, EC 2.3.1.85, 1.1.1.-). Catalysed by fatty acid synthase, animal type: FASN; carbonyl reductase 4 / 3-oxoacyl-[acyl-carrier protein] reductase beta subunit: CBR4 (132427621), 132434350.
3) (3R)-3-Hydroxybutanoyl-[acyl-carrier protein] => But-2-enoyl-[acyl-carrier protein]. (3R)-3-Hydroxybutanoyl-[acyl-carrier protein] <=> But-2-enoyl-[acyl-carrier protein] + H2O (R04428, EC 2.3.1.85, 4.2.1.-). Catalysed by fatty acid synthase, animal type: FASN; 3-hydroxyacyl-thioester dehydratase, animal type: HTD2 (132432410).
4) But-2-enoyl-[acyl-carrier protein] => Butyryl-[acp]. Butyryl-[acp] + NADP+ <=> But-2-enoyl-[acyl-carrier protein] + NADPH + H+ (R04430, EC 2.3.1.85, 1.3.1.-). Catalysed by fatty acid synthase, animal type: FASN; mitochondrial enoyl-[acyl-carrier protein] reductase / trans-2-enoyl-CoA reductase: MECR (132429408).
5) Butyryl-[acp] + Malonyl-[acyl-carrier protein] => 3-Oxohexanoyl-[acp]. Butyryl-[acp] + Malonyl-[acyl-carrier protein] <=> 3-Oxohexanoyl-[acp] + CO2 + Acyl-carrier protein (R04952, EC 2.3.1.179, 2.3.1.85). Catalysed by fatty acid synthase, animal type: FASN; 3-oxoacyl-[acyl-carrier-protein] synthase II: OXSM.
6) 3-Oxohexanoyl-[acp] => (3R)-3-Hydroxyhexanoyl-[acyl-carrier protein]. (3R)-3-Hydroxyhexanoyl-[acyl-carrier protein] + NADP+ <=> 3-Oxohexanoyl-[acp] + NADPH + H+ (R04953, EC 2.3.1.85, 1.1.1.-). Catalysed by fatty acid synthase, animal type: FASN; carbonyl reductase 4 / 3-oxoacyl-[acyl-carrier protein] reductase beta subunit: CBR4, 132434350.
7) (3R)-3-Hydroxyhexanoyl-[acyl-carrier protein] => trans-Hex-2-enoyl-[acp]. (3R)-3-Hydroxyhexanoyl-[acyl-carrier protein] <=> trans-Hex-2-enoyl-[acp] + H2O (R04954, EC 2.3.1.85, 4.2.1.-). Catalysed by fatty acid synthase, animal type: FASN; 3-hydroxyacyl-thioester dehydratase, animal type: HTD2.
8) trans-Hex-2-enoyl-[acp] => Hexanoyl-[acp]. Hexanoyl-[acp] + NADP+ <=> trans-Hex-2-enoyl-[acp] + NADPH + H+ (R04956, EC 2.3.1.85, 1.3.1.-). Catalysed by fatty acid synthase, animal type: FASN; mitochondrial enoyl-[acyl-carrier protein] reductase / trans-2-enoyl-CoA reductase: MECR.
9) Hexanoyl-[acp] + Malonyl-[acyl-carrier protein] => 3-Oxooctanoyl-[acp]. Hexanoyl-[acp] + Malonyl-[acyl-carrier protein] <=> 3-Oxooctanoyl-[acp] + CO2 + Acyl-carrier protein (R04957, EC 2.3.1.179, 2.3.1.85). Catalysed by fatty acid synthase, animal type: FASN; 3-oxoacyl-[acyl-carrier-protein] synthase II: OXSM.
10) 3-Oxooctanoyl-[acp] => (3R)-3-Hydroxyoctanoyl-[acyl-carrier protein]. (3R)-3-Hydroxyoctanoyl-[acyl-carrier protein] + NADP+ <=> 3-Oxooctanoyl-[acp] + NADPH + H+ (R04536, EC 2.3.1.85, 1.1.1.-). Catalysed by fatty acid synthase, animal type: FASN; carbonyl reductase 4 / 3-oxoacyl-[acyl-carrier protein] reductase beta subunit: CBR4, 132434350.
11) (3R)-3-Hydroxyoctanoyl-[acyl-carrier protein] => trans-Oct-2-enoyl-[acp]. (3R)-3-Hydroxyoctanoyl-[acyl-carrier protein] <=> trans-Oct-2-enoyl-[acp] + H2O (R04537, EC 2.3.1.85, 4.2.1.-). Catalysed by fatty acid synthase, animal type: FASN; 3-hydroxyacyl-thioester dehydratase, animal type: HTD2.
12) trans-Oct-2-enoyl-[acp] => Octanoyl-[acp]. Octanoyl-[acp] + NADP+ <=> trans-Oct-2-enoyl-[acp] + NADPH + H+ (R04959, EC 2.3.1.85, 1.3.1.-). Catalysed by fatty acid synthase, animal type: FASN; mitochondrial enoyl-[acyl-carrier protein] reductase / trans-2-enoyl-CoA reductase: MECR.
13) Octanoyl-[acp] + Malonyl-[acyl-carrier protein] => 3-Oxodecanoyl-[acp]. Octanoyl-[acp] + Malonyl-[acyl-carrier protein] <=> 3-Oxodecanoyl-[acp] + CO2 + Acyl-carrier protein (R04960, EC 2.3.1.179, 2.3.1.85). Catalysed by fatty acid synthase, animal type: FASN; 3-oxoacyl-[acyl-carrier-protein] synthase II: OXSM.
14) 3-Oxodecanoyl-[acp] => (3R)-3-Hydroxydecanoyl-[acyl-carrier protein]. (3R)-3-Hydroxydecanoyl-[acyl-carrier protein] + NADP+ <=> 3-Oxodecanoyl-[acp] + NADPH (R04534, EC 2.3.1.85, 1.1.1.-). Catalysed by fatty acid synthase, animal type: FASN; carbonyl reductase 4 / 3-oxoacyl-[acyl-carrier protein] reductase beta subunit: CBR4, 132434350.
15) (3R)-3-Hydroxydecanoyl-[acyl-carrier protein] => trans-Dec-2-enoyl-[acp]. (3R)-3-Hydroxydecanoyl-[acyl-carrier protein] <=> trans-Dec-2-enoyl-[acp] + H2O (R04535, EC 2.3.1.85, 4.2.1.-). Catalysed by fatty acid synthase, animal type: FASN; 3-hydroxyacyl-thioester dehydratase, animal type: HTD2.
16) trans-Dec-2-enoyl-[acp] => Decanoyl-[acp]. Decanoyl-[acp] + NADP+ <=> trans-Dec-2-enoyl-[acp] + NADPH + H+ (R04962, EC 2.3.1.85, 1.3.1.-). Catalysed by fatty acid synthase, animal type: FASN; mitochondrial enoyl-[acyl-carrier protein] reductase / trans-2-enoyl-CoA reductase: MECR.
17) Decanoyl-[acp] + Malonyl-[acyl-carrier protein] => 3-Oxododecanoyl-[acp]. Decanoyl-[acp] + Malonyl-[acyl-carrier protein] <=> 3-Oxododecanoyl-[acp] + CO2 + Acyl-carrier protein (R04963, EC 2.3.1.179, 2.3.1.85). Catalysed by fatty acid synthase, animal type: FASN; 3-oxoacyl-[acyl-carrier-protein] synthase II: OXSM.
18) 3-Oxododecanoyl-[acp] => (3R)-3-Hydroxydodecanoyl-[acyl-carrier protein]. (3R)-3-Hydroxydodecanoyl-[acyl-carrier protein] + NADP+ <=> 3-Oxododecanoyl-[acp] + NADPH + H+ (R04964, EC 2.3.1.85, 1.1.1.-). Catalysed by fatty acid synthase, animal type: FASN; carbonyl reductase 4 / 3-oxoacyl-[acyl-carrier protein] reductase beta subunit: CBR4, 132434350.
19) (3R)-3-Hydroxydodecanoyl-[acyl-carrier protein] => trans-Dodec-2-enoyl-[acp]. (3R)-3-Hydroxydodecanoyl-[acyl-carrier protein] <=> trans-Dodec-2-enoyl-[acp] + H2O (R04965, EC 2.3.1.85, 4.2.1.-). Catalysed by fatty acid synthase, animal type: FASN; 3-hydroxyacyl-thioester dehydratase, animal type: HTD2.
20) trans-Dodec-2-enoyl-[acp] => Dodecanoyl-[acyl-carrier protein]. Dodecanoyl-[acyl-carrier protein] + NADP+ <=> trans-Dodec-2-enoyl-[acp] + NADPH + H+ (R04725, EC 2.3.1.85, 1.3.1.-). Catalysed by fatty acid synthase, animal type: FASN; mitochondrial enoyl-[acyl-carrier protein] reductase / trans-2-enoyl-CoA reductase: MECR.
21) Dodecanoyl-[acyl-carrier protein] + Malonyl-[acyl-carrier protein] => 3-Oxotetradecanoyl-[acp]. Dodecanoyl-[acyl-carrier protein] + Malonyl-[acyl-carrier protein] <=> 3-Oxotetradecanoyl-[acp] + CO2 + Acyl-carrier protein (R04726, EC 2.3.1.179, 2.3.1.85). Catalysed by fatty acid synthase, animal type: FASN; 3-oxoacyl-[acyl-carrier-protein] synthase II: OXSM.
22) 3-Oxotetradecanoyl-[acp] => (3R)-3-Hydroxytetradecanoyl-[acyl-carrier protein]. (3R)-3-Hydroxytetradecanoyl-[acyl-carrier protein] + NADP+ <=> 3-Oxotetradecanoyl-[acp] + NADPH + H+ (R04566, EC 2.3.1.85, 1.1.1.-). Catalysed by fatty acid synthase, animal type: FASN; carbonyl reductase 4 / 3-oxoacyl-[acyl-carrier protein] reductase beta subunit: CBR4, 132434350.
23) (3R)-3-Hydroxytetradecanoyl-[acyl-carrier protein] => trans-Tetradec-2-enoyl-[acp]. (3R)-3-Hydroxytetradecanoyl-[acyl-carrier protein] <=> trans-Tetradec-2-enoyl-[acp] + H2O (R04568, EC 2.3.1.85, 4.2.1.-). Catalysed by fatty acid synthase, animal type: FASN; 3-hydroxyacyl-thioester dehydratase, animal type: HTD2.
24) trans-Tetradec-2-enoyl-[acp] => Tetradecanoyl-[acp]. Tetradecanoyl-[acp] + NADP+ <=> trans-Tetradec-2-enoyl-[acp] + NADPH + H+ (R04967, EC 2.3.1.85, 1.3.1.-). Catalysed by fatty acid synthase, animal type: FASN; mitochondrial enoyl-[acyl-carrier protein] reductase / trans-2-enoyl-CoA reductase: MECR.
25) Tetradecanoyl-[acp] + Malonyl-[acyl-carrier protein] => 3-Oxohexadecanoyl-[acp]. Tetradecanoyl-[acp] + Malonyl-[acyl-carrier protein] <=> 3-Oxohexadecanoyl-[acp] + CO2 + Acyl-carrier protein (R04968, EC 2.3.1.179, 2.3.1.85). Catalysed by fatty acid synthase, animal type: FASN; 3-oxoacyl-[acyl-carrier-protein] synthase II: OXSM.
26) 3-Oxohexadecanoyl-[acp] => (3R)-3-Hydroxypalmitoyl-[acyl-carrier protein]. (3R)-3-Hydroxypalmitoyl-[acyl-carrier protein] + NADP+ <=> 3-Oxohexadecanoyl-[acp] + NADPH + H+ (R04543, EC 2.3.1.85, 1.1.1.-). Catalysed by fatty acid synthase, animal type: FASN; carbonyl reductase 4 / 3-oxoacyl-[acyl-carrier protein] reductase beta subunit: CBR4, 132434350.
27) (3R)-3-Hydroxypalmitoyl-[acyl-carrier protein] => trans-Hexadec-2-enoyl-[acp]. (3R)-3-Hydroxypalmitoyl-[acyl-carrier protein] <=> trans-Hexadec-2-enoyl-[acp] + H2O (R04544, EC 2.3.1.85, 4.2.1.-). Catalysed by fatty acid synthase, animal type: FASN; 3-hydroxyacyl-thioester dehydratase, animal type: HTD2.
28) trans-Hexadec-2-enoyl-[acp] => Hexadecanoyl-[acp]. Hexadecanoyl-[acp] + NADP+ <=> trans-Hexadec-2-enoyl-[acp] + NADPH + H+ (R04970, EC 2.3.1.85, 1.3.1.-). Catalysed by fatty acid synthase, animal type: FASN; mitochondrial enoyl-[acyl-carrier protein] reductase / trans-2-enoyl-CoA reductase: MECR.

## beta-Oxidation (module M00087, complete in this genome)
1) Palmitoyl-CoA => trans-Hexadec-2-enoyl-CoA. Palmitoyl-CoA + FAD <=> trans-Hexadec-2-enoyl-CoA + FADH2 (R01279, EC 1.3.3.6, 1.3.8.7, 1.3.8.8, 1.3.8.9). Catalysed by acyl-CoA oxidase: ACOX1 (132414028), ACOX3 (132426185); acyl-CoA dehydrogenase: ACADM (132433200); long-chain-acyl-CoA dehydrogenase: ACADL (132428394); very long chain acyl-CoA dehydrogenase: ACADVL (132414423).
2) trans-Hexadec-2-enoyl-CoA <=> (S)-3-Hydroxyhexadecanoyl-CoA. (S)-3-Hydroxyhexadecanoyl-CoA <=> trans-Hexadec-2-enoyl-CoA + H2O (R04738, EC 4.2.1.17). Catalysed by enoyl-CoA hydratase: ECHS1 (132439506); enoyl-CoA hydratase / 3-hydroxyacyl-CoA dehydrogenase / 3,2-trans-enoyl-CoA isomerase: EHHADH (132424863); enoyl-CoA hydratase / long-chain 3-hydroxyacyl-CoA dehydrogenase: HADHA (132435067).
3) (S)-3-Hydroxyhexadecanoyl-CoA <=> 3-Oxopalmitoyl-CoA. (S)-3-Hydroxyhexadecanoyl-CoA + NAD+ <=> 3-Oxopalmitoyl-CoA + NADH + H+ (R04737, EC 1.1.1.211, 1.1.1.35). Catalysed by 3-hydroxyacyl-CoA dehydrogenase: HADH (132426099); enoyl-CoA hydratase / 3-hydroxyacyl-CoA dehydrogenase / 3,2-trans-enoyl-CoA isomerase: EHHADH; enoyl-CoA hydratase / long-chain 3-hydroxyacyl-CoA dehydrogenase: HADHA.
4) 3-Oxopalmitoyl-CoA <=> Tetradecanoyl-CoA + Acetyl-CoA. Tetradecanoyl-CoA + Acetyl-CoA <=> CoA + 3-Oxopalmitoyl-CoA (R03991, EC 2.3.1.16). Catalysed by acetyl-CoA acyltransferase 2: ACAA2 (132436278); acetyl-CoA acyltransferase: HADHB (132435068); acetyl-CoA acyltransferase 1: ACAA1 (132432155).
5) Tetradecanoyl-CoA => trans-Tetradec-2-enoyl-CoA. Tetradecanoyl-CoA + FAD <=> trans-Tetradec-2-enoyl-CoA + FADH2 (R03990, EC 1.3.3.6, 1.3.8.7, 1.3.8.8, 1.3.8.9). Catalysed by acyl-CoA oxidase: ACOX1, ACOX3; acyl-CoA dehydrogenase: ACADM; long-chain-acyl-CoA dehydrogenase: ACADL; very long chain acyl-CoA dehydrogenase: ACADVL.
6) trans-Tetradec-2-enoyl-CoA <=> (S)-3-Hydroxytetradecanoyl-CoA. (S)-3-Hydroxytetradecanoyl-CoA <=> trans-Tetradec-2-enoyl-CoA + H2O (R04740, EC 4.2.1.17). Catalysed by enoyl-CoA hydratase: ECHS1; enoyl-CoA hydratase / 3-hydroxyacyl-CoA dehydrogenase / 3,2-trans-enoyl-CoA isomerase: EHHADH; enoyl-CoA hydratase / long-chain 3-hydroxyacyl-CoA dehydrogenase: HADHA.
7) (S)-3-Hydroxytetradecanoyl-CoA <=> 3-Oxotetradecanoyl-CoA. (S)-3-Hydroxytetradecanoyl-CoA + NAD+ <=> 3-Oxotetradecanoyl-CoA + NADH (R04739, EC 1.1.1.211, 1.1.1.35). Catalysed by 3-hydroxyacyl-CoA dehydrogenase: HADH; enoyl-CoA hydratase / 3-hydroxyacyl-CoA dehydrogenase / 3,2-trans-enoyl-CoA isomerase: EHHADH; enoyl-CoA hydratase / long-chain 3-hydroxyacyl-CoA dehydrogenase: HADHA.
8) 3-Oxotetradecanoyl-CoA <=> Lauroyl-CoA + Acetyl-CoA. Lauroyl-CoA + Acetyl-CoA <=> CoA + 3-Oxotetradecanoyl-CoA (R03858, EC 2.3.1.16). Catalysed by acetyl-CoA acyltransferase 2: ACAA2; acetyl-CoA acyltransferase: HADHB; acetyl-CoA acyltransferase 1: ACAA1.
9) Lauroyl-CoA => 2-trans-Dodecenoyl-CoA. Lauroyl-CoA + FAD <=> 2-trans-Dodecenoyl-CoA + FADH2 (R03857, EC 1.3.3.6, 1.3.8.7, 1.3.8.8). Catalysed by acyl-CoA oxidase: ACOX1, ACOX3; acyl-CoA dehydrogenase: ACADM; long-chain-acyl-CoA dehydrogenase: ACADL.
10) 2-trans-Dodecenoyl-CoA <=> (S)-3-Hydroxydodecanoyl-CoA. (S)-3-Hydroxydodecanoyl-CoA <=> 2-trans-Dodecenoyl-CoA + H2O (R04170, EC 4.2.1.17). Catalysed by enoyl-CoA hydratase: ECHS1; enoyl-CoA hydratase / 3-hydroxyacyl-CoA dehydrogenase / 3,2-trans-enoyl-CoA isomerase: EHHADH; enoyl-CoA hydratase / long-chain 3-hydroxyacyl-CoA dehydrogenase: HADHA.
11) (S)-3-Hydroxydodecanoyl-CoA <=> 3-Oxododecanoyl-CoA. (S)-3-Hydroxydodecanoyl-CoA + NAD+ <=> 3-Oxododecanoyl-CoA + NADH + H+ (R04741, EC 1.1.1.211, 1.1.1.35). Catalysed by 3-hydroxyacyl-CoA dehydrogenase: HADH; enoyl-CoA hydratase / 3-hydroxyacyl-CoA dehydrogenase / 3,2-trans-enoyl-CoA isomerase: EHHADH; enoyl-CoA hydratase / long-chain 3-hydroxyacyl-CoA dehydrogenase: HADHA.
12) 3-Oxododecanoyl-CoA <=> Decanoyl-CoA + Acetyl-CoA. Decanoyl-CoA + Acetyl-CoA <=> CoA + 3-Oxododecanoyl-CoA (R04742, EC 2.3.1.16). Catalysed by acetyl-CoA acyltransferase 2: ACAA2; acetyl-CoA acyltransferase: HADHB; acetyl-CoA acyltransferase 1: ACAA1.
13) Decanoyl-CoA => trans-Dec-2-enoyl-CoA. Decanoyl-CoA + FAD <=> trans-Dec-2-enoyl-CoA + FADH2 (R04754, EC 1.3.3.6, 1.3.8.7, 1.3.8.8). Catalysed by acyl-CoA oxidase: ACOX1, ACOX3; acyl-CoA dehydrogenase: ACADM; long-chain-acyl-CoA dehydrogenase: ACADL.
14) trans-Dec-2-enoyl-CoA <=> (S)-Hydroxydecanoyl-CoA. (S)-Hydroxydecanoyl-CoA <=> trans-Dec-2-enoyl-CoA + H2O (R04744, EC 4.2.1.17). Catalysed by enoyl-CoA hydratase: ECHS1; enoyl-CoA hydratase / 3-hydroxyacyl-CoA dehydrogenase / 3,2-trans-enoyl-CoA isomerase: EHHADH; enoyl-CoA hydratase / long-chain 3-hydroxyacyl-CoA dehydrogenase: HADHA.
15) (S)-Hydroxydecanoyl-CoA <=> 3-Oxodecanoyl-CoA. (S)-Hydroxydecanoyl-CoA + NAD+ <=> 3-Oxodecanoyl-CoA + NADH + H+ (R04743, EC 1.1.1.211, 1.1.1.35). Catalysed by 3-hydroxyacyl-CoA dehydrogenase: HADH; enoyl-CoA hydratase / 3-hydroxyacyl-CoA dehydrogenase / 3,2-trans-enoyl-CoA isomerase: EHHADH; enoyl-CoA hydratase / long-chain 3-hydroxyacyl-CoA dehydrogenase: HADHA.
16) 3-Oxodecanoyl-CoA <=> Octanoyl-CoA + Acetyl-CoA. Octanoyl-CoA + Acetyl-CoA <=> CoA + 3-Oxodecanoyl-CoA (R03778, EC 2.3.1.16). Catalysed by acetyl-CoA acyltransferase 2: ACAA2; acetyl-CoA acyltransferase: HADHB; acetyl-CoA acyltransferase 1: ACAA1.
17) Octanoyl-CoA => trans-Oct-2-enoyl-CoA. Octanoyl-CoA + FAD <=> trans-Oct-2-enoyl-CoA + FADH2 (R03777, EC 1.3.3.6, 1.3.8.7, 1.3.8.8). Catalysed by acyl-CoA oxidase: ACOX1, ACOX3; acyl-CoA dehydrogenase: ACADM; long-chain-acyl-CoA dehydrogenase: ACADL.
18) trans-Oct-2-enoyl-CoA <=> (S)-3-Hydroxyoctanoyl-CoA. (S)-3-Hydroxyoctanoyl-CoA <=> trans-Oct-2-enoyl-CoA + H2O (R04746, EC 4.2.1.17). Catalysed by enoyl-CoA hydratase: ECHS1; enoyl-CoA hydratase / 3-hydroxyacyl-CoA dehydrogenase / 3,2-trans-enoyl-CoA isomerase: EHHADH; enoyl-CoA hydratase / long-chain 3-hydroxyacyl-CoA dehydrogenase: HADHA.
19) (S)-3-Hydroxyoctanoyl-CoA <=> 3-Oxooctanoyl-CoA. (S)-3-Hydroxyoctanoyl-CoA + NAD+ <=> 3-Oxooctanoyl-CoA + NADH + H+ (R04745, EC 1.1.1.211, 1.1.1.35). Catalysed by 3-hydroxyacyl-CoA dehydrogenase: HADH; enoyl-CoA hydratase / 3-hydroxyacyl-CoA dehydrogenase / 3,2-trans-enoyl-CoA isomerase: EHHADH; enoyl-CoA hydratase / long-chain 3-hydroxyacyl-CoA dehydrogenase: HADHA.
20) 3-Oxooctanoyl-CoA <=> Hexanoyl-CoA + Acetyl-CoA. Hexanoyl-CoA + Acetyl-CoA <=> CoA + 3-Oxooctanoyl-CoA (R04747, EC 2.3.1.16). Catalysed by acetyl-CoA acyltransferase 2: ACAA2; acetyl-CoA acyltransferase: HADHB; acetyl-CoA acyltransferase 1: ACAA1.
21) Hexanoyl-CoA => trans-Hex-2-enoyl-CoA. Hexanoyl-CoA + FAD <=> trans-Hex-2-enoyl-CoA + FADH2 (R04751, EC 1.3.3.6, 1.3.8.1, 1.3.8.5, 1.3.8.7, 1.3.8.8). Catalysed by acyl-CoA oxidase: ACOX1, ACOX3; butyryl-CoA dehydrogenase: ACADS (132435941); acyl-CoA dehydrogenase: ACADM; long-chain-acyl-CoA dehydrogenase: ACADL; short-chain 2-methylacyl-CoA dehydrogenase: ACADSB (132439551).
22) trans-Hex-2-enoyl-CoA <=> (S)-Hydroxyhexanoyl-CoA. (S)-Hydroxyhexanoyl-CoA <=> trans-Hex-2-enoyl-CoA + H2O (R04749, EC 4.2.1.17). Catalysed by enoyl-CoA hydratase: ECHS1; enoyl-CoA hydratase / 3-hydroxyacyl-CoA dehydrogenase / 3,2-trans-enoyl-CoA isomerase: EHHADH; enoyl-CoA hydratase / long-chain 3-hydroxyacyl-CoA dehydrogenase: HADHA.
23) (S)-Hydroxyhexanoyl-CoA <=> 3-Oxohexanoyl-CoA. (S)-Hydroxyhexanoyl-CoA + NAD+ <=> 3-Oxohexanoyl-CoA + NADH + H+ (R04748, EC 1.1.1.211, 1.1.1.35). Catalysed by 3-hydroxyacyl-CoA dehydrogenase: HADH; enoyl-CoA hydratase / 3-hydroxyacyl-CoA dehydrogenase / 3,2-trans-enoyl-CoA isomerase: EHHADH; enoyl-CoA hydratase / long-chain 3-hydroxyacyl-CoA dehydrogenase: HADHA.
